One subsystem of Path2Models BMID000000142690, a genome-scale metabolic model of Bacillus amyloliquefaciens subsp. plantarum AS43.3: 25 reactions and 33 genes.
The model assigns no subsystems; reactions are grouped by the KEGG pathway of their KEGG reaction, so a group may be only a fragment of its pathway. Arrows are two-way because the pipeline did not curate directions.

- ATP + L-aspartate(1-) <=> 4-phosphonato-L-aspartic acid(2-) + ADP in the intracellular. ATP:L-aspartate 4-phosphotransferase (EC 2.7.2.4), encoded by B938_01785 or B938_08610 or B938_13195.
- H(+) + 4-phosphonato-L-aspartic acid(2-) + NADPH <=> L-aspartate 4-semialdehyde + NADP(+) + phosphate in the intracellular. L-Aspartate-4-semialdehyde:NADP+ oxidoreductase (phosphorylating) (EC 1.2.1.11), encoded by B938_08605.
- H(+) + NADH(2-) + L-aspartate 4-semialdehyde <=> L-homoserine zwitterion + NAD(+) in the intracellular. L-Homoserine:NAD+ oxidoreductase (EC 1.1.1.3), encoded by B938_15040.
- H(+) + O-phosphonato-L-homoserine(2-) + ADP <=> ATP + L-homoserine zwitterion in the intracellular. ATP:L-homoserine O-phosphotransferase (EC 2.7.1.39), encoded by B938_15030.
- H(+) + L-aspartate 4-semialdehyde + NADPH <=> L-homoserine zwitterion + NADP(+) in the intracellular. L-homoserine:NADP+ oxidoreductase (EC 1.1.1.3), encoded by B938_15040.
- H2O + betaine aldehyde + NADP(+) <=> 2 H(+) + betaine + NADPH in the intracellular. p-Cumic alcohol:NADP+ oxidoreductase (EC 1.2.1.8), encoded by B938_14395.
- H2O + betaine aldehyde + NAD(+) <=> 2 H(+) + NADH(2-) + betaine in the intracellular. p-cumic alcohol:NAD+ oxidoreductase (EC 1.2.1.3, 1.2.1.8), encoded by B938_14395.
- homocysteine zwitterion + betaine <=> N,N-dimethylglycine zwitterion + L-methionine zwitterion in the intracellular. Trimethylaminoacetate:L-homosysteine S-methyltransferase (EC 2.1.1.5), encoded by B938_01140 or B938_05335 or B938_06770 or B938_18510.
- H(+) + NADH(2-) + 3-phospho-hydroxypyruvate <=> 3-phospho-D-glycerate + NAD(+) in the intracellular. 3-Phospho-D-glycerate:NAD+ 2-oxidoreductase (EC 1.1.1.95), encoded by B938_09700 or B938_10965.
- 3-phospho-D-glycerate <=> 2-phospho-D-glycerate in the intracellular. 2-Phospho-D-glycerate 2,3-phosphomutase (EC 5.4.2.1, 5.4.2.4), encoded by B938_16020.
- H(+) + 3-phospho-D-glycerate + ADP <=> D-glycerate + ATP in the intracellular. ATP:(R)-glycerate 3-phosphotransferase (EC 2.7.1.31), encoded by B938_00070.
- 2 H(+) + NADH(2-) + L-2-amino-3-oxobutanoate <=> L-threonine zwitterion + NAD(+) in the intracellular. L-threonine:NAD+ oxidoreductase (EC 1.1.1.103), encoded by B938_08725.
- H(+) + NADH(2-) + lipoylprotein <=> dihydrolipoylprotein + NAD(+) in the intracellular. dihydrolipoylprotein:NAD+ oxidoreductase (EC 1.8.1.4), encoded by B938_04000 or B938_07525 or B938_11545.
- NH4(+) + dihydrolipoylprotein + (6R)-5,10-methylenetetrahydrofolate <=> (6S)-5,6,7,8-tetrahydrofolate + S(8)-aminomethyldihydrolipoylprotein in the intracellular. S-aminomethyldihydrolipoylprotein:(6S)-tetrahydrofolate aminomethyltransferase (ammonia-forming) (EC 2.1.2.10), encoded by B938_11840 or B938_17480.
- CO(2) + S(8)-aminomethyldihydrolipoylprotein <=> glycine + lipoylprotein in the intracellular. glycine:lipoylprotein oxidoreductase (decarboxylating and acceptor-aminomethylating) (EC 1.4.4.2), encoded by B938_11830 or B938_11835.
- (6R)-5,10-methylenetetrahydrofolate + H2O + glycine <=> L-serine + (6S)-5,6,7,8-tetrahydrofolate in the intracellular. 5,10-Methylenetetrahydrofolate:glycine hydroxymethyltransferase (EC 2.1.2.1), encoded by B938_17480 or B938_11840.
- NH4(+) + pyruvate <=> L-serine in the intracellular. L-serine ammonia-lyase (EC 4.2.1.13, 4.3.1.15, 4.3.1.17, 4.3.1.19), encoded by B938_08140 or B938_08145 or B938_10295.
- H(+) + CMP + 3-sn-phosphatidyl-L-serine <=> a CDP-diacylglycerol + L-serine in the intracellular. CDP-diacylglycerol:L-serine 3-phosphatidyltransferase (EC 2.7.8.8), encoded by B938_01100.
- H2O + D-glyceraldehyde 3-phosphate + L-tryptophan zwitterion <=> L-serine + (1S,2R)-1-C-(indol-3-yl)glycerol 3-phosphate(2-) in the intracellular. L-serine hydro-lyase [adding 1-C-(indol-3-yl)glycerol 3-phosphate; L-tryptophan and glyceraldehyde-3-phosphate-forming] (EC 4.2.1.20), encoded by B938_10740 or B938_10745.
- L-serine + glyoxylate <=> glycine + 3-hydroxypyruvate in the intracellular. L-Serine:glyoxylate aminotransferase (EC 2.6.1.45), encoded by B938_17480.
- H(+) + CoA + L-2-amino-3-oxobutanoate <=> acetyl-CoA(4-) + glycine in the intracellular. Acetyl-CoA:glycine C-acetyltransferase (EC 2.3.1.29, 2.3.1.37), encoded by B938_08730.
- NH4(+) + 2-oxobutanoate <=> L-threonine zwitterion in the intracellular. L-threonine ammonia-lyase (2-oxobutanoate-forming) (EC 4.3.1.19), encoded by B938_10295.
- O-phosphonato-L-homoserine(2-) + H2O <=> L-threonine zwitterion + phosphate in the intracellular. O-phospho-L-homoserine phosphate-lyase (adding water;L-threonine-forming) (EC 4.2.3.1, 4.2.99.2), encoded by B938_15035.
- 2-oxoglutarate + O-phospho-L-serine <=> 3-phospho-hydroxypyruvate + L-glutamate in the intracellular. 3-Phosphoserine:2-oxoglutarate aminotransferase (EC 2.6.1.52), encoded by B938_04935.
- NH4(+) + pyruvate <=> D-serine zwitterion in the intracellular. D-serine ammonia-lyase (EC 4.3.1.18), encoded by B938_11320.

Subsystem: Glycine, serine and threonine metabolism